One subsystem of B22L (wtscott31/megasphaera-mjr8396c-gem), a genome-scale metabolic model of an organism or community that the file does not name: 77 reactions and 9 genes.

1. ATP:D-glucose 6-phosphotransferase, EC 2.7.1.1, 2.7.1.2
   D-Glucose + ATP => H+ + ADP + D-glucose-6-phosphate  (cytosol)
   Genes: NZ_CP007443_1_1024
   KEGG R00299; MetaNetX MNXR100612

2. D-glucose-6-phosphate aldose-ketose-isomerase, EC 5.3.1.9
   D-glucose-6-phosphate <=> D-fructose-6-phosphate  (cytosol)
   Genes: NZ_CP007443_1_242
   KEGG R00771; MetaNetX MNXR106678

3. ATP:D-fructose-6-phosphate 1-phosphotransferase, EC 2.7.1.11
   ATP + D-fructose-6-phosphate => H+ + ADP + D-fructose-1,6-bisphosphate  (cytosol)
   KEGG R00756; MetaNetX MNXR106666

4. D-fructose-1,6-bisphosphate D-glyceraldehyde-3-phosphate-lyase (glycerone-phosphate-forming), EC 4.1.2.13
   D-fructose-1,6-bisphosphate <=> Glycerone-phosphate + Glyceraldehyde3-phosphate  (cytosol)
   Genes: NZ_CP007443_1_53
   KEGG R01068; MetaNetX MNXR99459

5. D-glyceraldehyde-3-phosphate aldose-ketose-isomerase, EC 5.3.1.1
   Glyceraldehyde3-phosphate <=> Glycerone-phosphate  (cytosol)
   Genes: NZ_CP007443_1_895
   KEGG R01015; MetaNetX MNXR104918

6. Sedoheptulose 1,7-bisphosphate D-glyceraldehyde-3-phosphate-lyase, EC 4.1.2.13
   Sedoheptulose 1,7-bisphosphate <=> D-Erythrose4-phosphate + Glycerone-phosphate  (cytosol)
   Genes: NZ_CP007443_1_53
   KEGG R01829; MetaNetX MNXR99461

7. D-Fructose 1-phosphate D-glyceraldehyde-3-phosphate-lyase, EC 4.1.2.13
   D-fructose-1-phosphate <=> Glycerone-phosphate + D-Glyceraldehyde  (cytosol)
   Genes: NZ_CP007443_1_53
   KEGG R02568; MetaNetX MNXR99460

8. beta-D-fructose-1,6-bisphosphate D-glyceraldehyde-3-phosphate-lyase (glycerone-phosphate-forming), EC 4.1.2.13
   1,6-di-O-phosphonato-beta-D-fructofuranose <=> Glycerone-phosphate + Glyceraldehyde3-phosphate  (cytosol)
   Genes: NZ_CP007443_1_53

9. D-Glyceraldehyde-3-phosphate:NAD+ oxidoreductase(phosphorylating), EC 1.2.1.12
   Phosphate + NAD + Glyceraldehyde3-phosphate <=> H+ + NADH + 1,3-Bisphospho-D-glycerate  (cytosol)
   Genes: NZ_CP007443_1_1141
   KEGG R01061; MetaNetX MNXR100040

10. ATP:3-phospho-D-glycerate 1-phosphotransferase, EC 2.7.2.3
   ATP + 3-Phosphoglycerate <=> ADP + 1,3-Bisphospho-D-glycerate  (cytosol)
   Genes: NZ_CP007443_1_896
   KEGG R01512; MetaNetX MNXR102538

11. 3-phospho-D-glycerate 1,2-phosphomutase, EC 5.4.2.11
   H+ + 1,3-Bisphospho-D-glycerate => DPG  (cytosol)
   Genes: NZ_CP007443_1_387
   KEGG R01662; MetaNetX MNXR107112

12. 2,3-bisphospho-D-glycerate 2-phosphohydrolase, EC 5.4.2.11
   H2O + DPG => Phosphate + 2 H+ + 3-Phosphoglycerate  (cytosol)
   Genes: NZ_CP007443_1_387

13. 2-Phospho-D-glycerate 2,3-phosphomutase, EC 5.4.2.11
   2-Phospho-D-glycerate <=> 3-Phosphoglycerate  (cytosol)
   Genes: NZ_CP007443_1_387
   KEGG R01518; MetaNetX MNXR102547

14. CTP:D-fructose-6-phosphate 1-phosphotransferase, EC 2.7.1.11
   CTP + D-fructose-6-phosphate => H+ + CDP + D-fructose-1,6-bisphosphate  (cytosol)
   KEGG R00767; MetaNetX MNXR106674

15. CTP:pyruvate 2-O-phosphotransferase, EC 2.7.1.40
   H+ + Phosphoenolpyruvate + CDP => Pyruvate + CTP  (cytosol)
   Genes: NZ_CP007443_1_727
   KEGG R00572; MetaNetX MNXR103373

16. CTP:Sedoheptulose 7-phosphate 1-phosphotransferase, EC 2.7.1.11
   CTP + Sedoheptulose7-phosphate => H+ + CDP + Sedoheptulose 1,7-bisphosphate  (cytosol)

17. CTP:D-Tagatose 6-phosphate 1-phosphotransferase, EC 2.7.1.11
   CTP + D-Tagatose 6-phosphate => H+ + CDP + D-Tagatose 1,6-biphosphate  (cytosol)
   KEGG R03237; MetaNetX MNXR108039

18. CTP:D-fructose-6-phosphate 1-phosphotransferase, EC 2.7.1.11
   CTP + 6-O-phosphonato-beta-D-fructofuranose => H+ + CDP + 1,6-di-O-phosphonato-beta-D-fructofuranose  (cytosol)

19. UTP:D-fructose-6-phosphate 1-phosphotransferase, EC 2.7.1.11
   UTP + D-fructose-6-phosphate => H+ + UDP + D-fructose-1,6-bisphosphate  (cytosol)
   KEGG R00769; MetaNetX MNXR106676

20. ITP:D-fructose-6-phosphate 1-phosphotransferase, EC 2.7.1.11
   ITP + D-fructose-6-phosphate => H+ + IDP + D-fructose-1,6-bisphosphate  (cytosol)
   KEGG R00770; MetaNetX MNXR106677

21. ITP:pyruvate 2-O-phosphotransferase, EC 2.7.1.40
   H+ + Phosphoenolpyruvate + IDP => Pyruvate + ITP  (cytosol)
   Genes: NZ_CP007443_1_727
   KEGG R00724; MetaNetX MNXR103374

22. ITP:D-glucose 6-phosphotransferase, EC 2.7.1.1, 2.7.1.2
   D-Glucose + ITP => H+ + D-glucose-6-phosphate + IDP  (cytosol)
   Genes: NZ_CP007443_1_1024
   KEGG R00725; MetaNetX MNXR105324

23. alpha-D-Glucose 6-phosphate ketol-isomerase, EC 5.3.1.9
   D-glucose-6-phosphate <=> beta-D-Glucose 6-phosphate  (cytosol)
   Genes: NZ_CP007443_1_242

24. beta-D-Glucose 6-phosphate ketol-isomerase, EC 5.3.1.9
   beta-D-Glucose 6-phosphate <=> D-fructose-6-phosphate  (cytosol)
   Genes: NZ_CP007443_1_242

25. ITP:D-fructose 6-phosphotransferase, EC 2.7.1.1, 2.7.1.2
   D-Fructose + ITP => H+ + IDP + D-fructose-6-phosphate  (cytosol)
   Genes: NZ_CP007443_1_1024
   KEGG R00876; MetaNetX MNXR106729

26. ITP:D-mannose 6-phosphotransferase, EC 2.7.1.1, 2.7.1.2
   ITP + D-Mannose => H+ + IDP + D-mannose-6-phosphate  (cytosol)
   Genes: NZ_CP007443_1_1024
   KEGG R01327; MetaNetX MNXR105328

27. ITP:Sedoheptulose 7-phosphate 1-phosphotransferase, EC 2.7.1.11
   ITP + Sedoheptulose7-phosphate => H+ + IDP + Sedoheptulose 1,7-bisphosphate  (cytosol)

28. ITP:D-glucosamine 6-phosphotransferase, EC 2.7.1.1, 2.7.1.2
   ITP + GLUM => H+ + IDP + D-Glucosamine phosphate  (cytosol)
   Genes: NZ_CP007443_1_1024
   KEGG R01964; MetaNetX MNXR105330

29. ITP:D-hexose 6-phosphotransferase, EC 2.7.1.1, 2.7.1.2
   ITP + D-Hexose => IDP + D-Hexose 6-phosphate  (cytosol)
   Genes: NZ_CP007443_1_1024
   KEGG R02849; MetaNetX MNXR107774

30. ITP:D-hexose 6-phosphotransferase, EC 2.7.1.1, 2.7.1.2
   ITP + Sorbitol => H+ + IDP + Sorbitol 6-phosphate  (cytosol)
   Genes: NZ_CP007443_1_1024
   KEGG R02867; MetaNetX MNXR107788

31. ITP:D-Tagatose 6-phosphate 1-phosphotransferase, EC 2.7.1.11
   ITP + D-Tagatose 6-phosphate => H+ + IDP + D-Tagatose 1,6-biphosphate  (cytosol)
   KEGG R03239; MetaNetX MNXR108041

32. ITP:D-glucose 6-phosphotransferase, EC 2.7.1.1, 2.7.1.2
   ITP + ALPHA-D-GLUCOSE => H+ + IDP + 6-O-phosphonato-alpha-D-glucopyranose  (cytosol)
   Genes: NZ_CP007443_1_1024

33. alpha-D-Glucose 6-phosphate ketol-isomerase, EC 5.3.1.9
   6-O-phosphonato-alpha-D-glucopyranose <=> 6-O-phosphonato-beta-D-fructofuranose  (cytosol)
   Genes: NZ_CP007443_1_242

34. UTP:D-fructose-6-phosphate 1-phosphotransferase, EC 2.7.1.11
   UTP + 6-O-phosphonato-beta-D-fructofuranose => H+ + UDP + 1,6-di-O-phosphonato-beta-D-fructofuranose  (cytosol)

35. ITP:D-fructose-6-phosphate 1-phosphotransferase, EC 2.7.1.11
   ITP + 6-O-phosphonato-beta-D-fructofuranose => H+ + IDP + 1,6-di-O-phosphonato-beta-D-fructofuranose  (cytosol)

36. ATP:D-fructose-6-phosphate 1-phosphotransferase, EC 2.7.1.11
   ATP + 6-O-phosphonato-beta-D-fructofuranose => H+ + ADP + 1,6-di-O-phosphonato-beta-D-fructofuranose  (cytosol)

37. ITP:D-glucose 6-phosphotransferase, EC 2.7.1.1, 2.7.1.2
   beta-D-Glucose + ITP => H+ + IDP + beta-D-Glucose 6-phosphate  (cytosol)
   Genes: NZ_CP007443_1_1024

38. ITP:D-fructose 6-phosphotransferase, EC 2.7.1.1, 2.7.1.2
   D-Fructose + ITP => H+ + IDP + 6-O-phosphonato-beta-D-fructofuranose  (cytosol)
   Genes: NZ_CP007443_1_1024

39. ITP:D-mannose 6-phosphotransferase, EC 2.7.1.1, 2.7.1.2
   ITP + ALPHA-D-MANNOSE => H+ + IDP + D-mannose-6-phosphate  (cytosol)
   Genes: NZ_CP007443_1_1024

40. ITP:D-mannose 6-phosphotransferase, EC 2.7.1.1, 2.7.1.2
   ITP + beta-D-Mannose => H+ + IDP + D-mannose-6-phosphate  (cytosol)
   Genes: NZ_CP007443_1_1024

41. ITP:D-glucosamine 6-phosphotransferase, EC 2.7.1.1, 2.7.1.2
   ITP + beta-D-Glucosamine => H+ + IDP + D-Glucosamine phosphate  (cytosol)
   Genes: NZ_CP007443_1_1024

42. 2-phospho-D-glycerate hydro-lyase (phosphoenolpyruvate-forming), EC 4.2.1.11
   2-Phospho-D-glycerate <=> H2O + Phosphoenolpyruvate  (cytosol)
   Genes: NZ_CP007443_1_694
   KEGG R00658; MetaNetX MNXR97932

43. ATP:pyruvate 2-O-phosphotransferase, EC 2.7.1.40
   H+ + ADP + Phosphoenolpyruvate => Pyruvate + ATP  (cytosol)
   Genes: NZ_CP007443_1_727
   KEGG R00200; MetaNetX MNXR103371

44. GTP:pyruvate 2-O-phosphotransferase, EC 2.7.1.40
   H+ + Phosphoenolpyruvate + GDP => Pyruvate + GTP  (cytosol)
   Genes: NZ_CP007443_1_727
   KEGG R00430; MetaNetX MNXR100460

45. UTP:pyruvate 2-O-phosphotransferase, EC 2.7.1.40
   H+ + UDP + Phosphoenolpyruvate => Pyruvate + UTP  (cytosol)
   Genes: NZ_CP007443_1_727
   KEGG R00659; MetaNetX MNXR103372

46. UTP:Sedoheptulose 7-phosphate 1-phosphotransferase, EC 2.7.1.11
   UTP + Sedoheptulose7-phosphate => H+ + UDP + Sedoheptulose 1,7-bisphosphate  (cytosol)

47. UTP:D-Tagatose 6-phosphate 1-phosphotransferase, EC 2.7.1.11
   UTP + D-Tagatose 6-phosphate => H+ + UDP + D-Tagatose 1,6-biphosphate  (cytosol)
   KEGG R03238; MetaNetX MNXR108040

48. dATP:pyruvate 2-O-phosphotransferase, EC 2.7.1.40
   H+ + Phosphoenolpyruvate + dADP => Pyruvate + dATP  (cytosol)
   Genes: NZ_CP007443_1_727
   KEGG R01138; MetaNetX MNXR97145

49. dATP:D-glucose 6-phosphotransferase, EC 2.7.1.1, 2.7.1.2
   D-Glucose + dATP => H+ + D-glucose-6-phosphate + dADP  (cytosol)
   Genes: NZ_CP007443_1_1024
   KEGG R01139; MetaNetX MNXR105325

50. dATP:D-fructose 6-phosphotransferase, EC 2.7.1.1, 2.7.1.2
   D-Fructose + dATP => H+ + D-fructose-6-phosphate + dADP  (cytosol)
   Genes: NZ_CP007443_1_1024
   KEGG R01140; MetaNetX MNXR106836

51. dATP:D-mannose 6-phosphotransferase, EC 2.7.1.1, 2.7.1.2
   dATP + D-Mannose => H+ + dADP + D-mannose-6-phosphate  (cytosol)
   Genes: NZ_CP007443_1_1024
   KEGG R01330; MetaNetX MNXR105329

52. dATP:D-glucosamine 6-phosphotransferase, EC 2.7.1.1, 2.7.1.2
   dATP + GLUM => H+ + D-Glucosamine phosphate + dADP  (cytosol)
   Genes: NZ_CP007443_1_1024
   KEGG R01965; MetaNetX MNXR105331

53. dATP:D-hexose 6-phosphotransferase, EC 2.7.1.1, 2.7.1.2
   dATP + D-Hexose => dADP + D-Hexose 6-phosphate  (cytosol)
   Genes: NZ_CP007443_1_1024
   KEGG R02850; MetaNetX MNXR107775

54. dATP:D-hexose 6-phosphotransferase, EC 2.7.1.1, 2.7.1.2
   Sorbitol + dATP => H+ + dADP + Sorbitol 6-phosphate  (cytosol)
   Genes: NZ_CP007443_1_1024
   KEGG R02868; MetaNetX MNXR107789

55. dATP:D-glucose 6-phosphotransferase, EC 2.7.1.1, 2.7.1.2
   dATP + ALPHA-D-GLUCOSE => H+ + dADP + 6-O-phosphonato-alpha-D-glucopyranose  (cytosol)
   Genes: NZ_CP007443_1_1024

56. dATP:D-glucose 6-phosphotransferase, EC 2.7.1.1, 2.7.1.2
   beta-D-Glucose + dATP => H+ + dADP + beta-D-Glucose 6-phosphate  (cytosol)
   Genes: NZ_CP007443_1_1024

57. dATP:D-fructose 6-phosphotransferase, EC 2.7.1.1, 2.7.1.2
   D-Fructose + dATP => H+ + dADP + 6-O-phosphonato-beta-D-fructofuranose  (cytosol)
   Genes: NZ_CP007443_1_1024

58. dATP:D-mannose 6-phosphotransferase, EC 2.7.1.1, 2.7.1.2
   dATP + ALPHA-D-MANNOSE => H+ + dADP + D-mannose-6-phosphate  (cytosol)
   Genes: NZ_CP007443_1_1024

59. dATP:D-mannose 6-phosphotransferase, EC 2.7.1.1, 2.7.1.2
   dATP + beta-D-Mannose => H+ + dADP + D-mannose-6-phosphate  (cytosol)
   Genes: NZ_CP007443_1_1024

60. dATP:D-glucosamine 6-phosphotransferase, EC 2.7.1.1, 2.7.1.2
   dATP + beta-D-Glucosamine => H+ + D-Glucosamine phosphate + dADP  (cytosol)
   Genes: NZ_CP007443_1_1024

61. dGTP:pyruvate 2-O-phosphotransferase, EC 2.7.1.40
   H+ + Phosphoenolpyruvate + dGDP => Pyruvate + dGTP  (cytosol)
   Genes: NZ_CP007443_1_727
   KEGG R01858; MetaNetX MNXR95613

62. NTP:pyruvate O2-phosphotransferase, EC 2.7.1.40
   H+ + Phosphoenolpyruvate + NDP => Pyruvate + NTP  (cytosol)
   Genes: NZ_CP007443_1_727
   KEGG R02320; MetaNetX MNXR107441

63. ATP:D-fructose 6-phosphotransferase, EC 2.7.1.1, 2.7.1.2
   ATP + D-Fructose => H+ + ADP + D-fructose-6-phosphate  (cytosol)
   Genes: NZ_CP007443_1_1024
   KEGG R00760; MetaNetX MNXR106668

64. ATP:D-mannose 6-phosphotransferase, EC 2.7.1.1, 2.7.1.2
   ATP + D-Mannose => H+ + ADP + D-mannose-6-phosphate  (cytosol)
   Genes: NZ_CP007443_1_1024
   KEGG R01326; MetaNetX MNXR95795

65. ATP:beta-D-glucose 6-phosphotransferase, EC 2.7.1.1, 2.7.1.2
   beta-D-Glucose + ATP => H+ + ADP + beta-D-Glucose 6-phosphate  (cytosol)
   Genes: NZ_CP007443_1_1024
   KEGG R01600; MetaNetX MNXR107081

66. ATP:Sedoheptulose 7-phosphate 1-phosphotransferase, EC 2.7.1.11
   ATP + Sedoheptulose7-phosphate => H+ + ADP + Sedoheptulose 1,7-bisphosphate  (cytosol)
   KEGG R01843; MetaNetX MNXR102510

67. ATP:D-glucosamine 6-phosphotransferase, EC 2.7.1.1, 2.7.1.2
   ATP + GLUM => H+ + ADP + D-Glucosamine phosphate  (cytosol)
   Genes: NZ_CP007443_1_1024
   KEGG R01961; MetaNetX MNXR100613

68. ATP:D-hexose 6-phosphotransferase, EC 2.7.1.1, 2.7.1.2
   ATP + D-Hexose => ADP + D-Hexose 6-phosphate  (cytosol)
   Genes: NZ_CP007443_1_1024
   KEGG R02848; MetaNetX MNXR107773

69. ATP:D-hexose 6-phosphotransferase, EC 2.7.1.1, 2.7.1.2
   ATP + Sorbitol => H+ + ADP + Sorbitol 6-phosphate  (cytosol)
   Genes: NZ_CP007443_1_1024
   KEGG R02865; MetaNetX MNXR107786

70. ATP:D-tagatose-6-phosphate 1-phosphotransferase, EC 2.7.1.11
   ATP + D-Tagatose 6-phosphate => H+ + ADP + D-Tagatose 1,6-biphosphate  (cytosol)
   KEGG R03236; MetaNetX MNXR102509

71. 3-Phospho-D-erythronate hydro-lyase, EC 4.2.1.11
   3-Phospho-D-erythronate <=> H2O + Phosphoenol-4-deoxy-3-tetrulosonate  (cytosol)
   Genes: NZ_CP007443_1_694
   KEGG R04206; MetaNetX MNXR108733

72. ATP:D-fructose 6-phosphotransferase, EC 2.7.1.1, 2.7.1.2
   ATP + D-Fructose => H+ + ADP + 6-O-phosphonato-beta-D-fructofuranose  (cytosol)
   Genes: NZ_CP007443_1_1024

73. ATP:D-mannose 6-phosphotransferase, EC 2.7.1.1, 2.7.1.2
   ATP + ALPHA-D-MANNOSE => H+ + ADP + D-mannose-6-phosphate  (cytosol)
   Genes: NZ_CP007443_1_1024

74. ATP:D-mannose 6-phosphotransferase, EC 2.7.1.1, 2.7.1.2
   ATP + beta-D-Mannose => H+ + ADP + D-mannose-6-phosphate  (cytosol)
   Genes: NZ_CP007443_1_1024

75. ATP:alpha-D-glucose 6-phosphotransferase, EC 2.7.1.1, 2.7.1.2
   ATP + ALPHA-D-GLUCOSE => H+ + ADP + 6-O-phosphonato-alpha-D-glucopyranose  (cytosol)
   Genes: NZ_CP007443_1_1024

76. ATP:D-glucosamine 6-phosphotransferase, EC 2.7.1.1, 2.7.1.2
   ATP + beta-D-Glucosamine => H+ + ADP + D-Glucosamine phosphate  (cytosol)
   Genes: NZ_CP007443_1_1024

77. ATP:D-fructose 6-phosphotransferase, EC 2.7.1.1, 2.7.1.2
   ATP + FRUCTOSE => H+ + ADP + 6-O-phosphonato-beta-D-fructofuranose  (cytosol)
   Genes: NZ_CP007443_1_1024

Subsystem: glycolysis III (from glucose)